One subsystem of 1496.6004.PATRIC.KEGGprot.bhi (csbl/cdifficile_diet_interactions), a genome-scale metabolic model of an organism or community that the file does not name: 4 reactions and 5 genes.
The model file names no subsystems; reactions are grouped by the subsystem or pathway that their identifiers have in BiGG, VMH, KEGG or MetaCyc, so a group may be only a fragment of its pathway.
The model names genes by KEGG entries, such as cdf:CD630_05580. These are probably homologs, not this organism's own genes.

1. D-Glutamine amidohydrolase, EC 3.5.1.2, 3.5.1.35, 3.5.1.38
   D-Glutamine + H2O -> D-Glutamate + NH3  (cytosol)
   Genes: cdf:CD630_05580 or hht:F506_08165

2. UDP-N-acetylmuramoyl-L-alanine:D-glutamate ligase(ADP-forming), EC 6.3.2.9
   UDP-N-acetylmuramoyl-L-alanine + ATP + D-Glutamate -> UDP-N-acetylmuramoyl-L-alanyl-D-glutamate + ADP + Phosphate + H+  (cytosol)
   Genes: cdf:CD630_26530

3. Glutamate Racemase, EC 5.1.1.3
   L-Glutamate <-> D-Glutamate  (cytosol)
   Genes: cdf:CD630_35620

4. UDP-N-acetylmuramate:L-alanine ligase (ADP-forming), EC 6.3.2.8
   UDP-MurNAc + ATP + L-Alanine -> ADP + Phosphate + H+ + UDP-N-acetylmuramoyl-L-alanine  (cytosol)
   Genes: cdf:CD630_35180

Genes: cdf:CD630_05580, hht:F506_08165, cdf:CD630_26530, cdf:CD630_35180, cdf:CD630_35620

Subsystem: D-Glutamine and D-glutamate metabolism